One subsystem of AGORA2 Streptococcus oralis ATCC 35037, a genome-scale metabolic model of Streptococcus oralis ATCC 35037, version 2.01: 4 reactions and 7 genes.

reaction | equation | compartment | EC | gene rule | PMID
Adenine Phosphoribosyltransferase | Adenine + 5-Phospho-alpha-D-ribose 1-diphosphate → AMP + Diphosphate | cytosol | 2.4.2.7, 2.4.2.8 | HMPREF8579_RS03555 or EL140_RS02470 | -
Guanine Phosphoribosyltransferase | Guanine + 5-Phospho-alpha-D-ribose 1-diphosphate → GMP + Diphosphate | cytosol | 2.4.2.22, 2.4.2.7, 2.4.2.8 | HMPREF8579_RS10430 | -
Hypoxanthine Phosphoribosyltransferase (Hypoxanthine) | Hypoxanthine + 5-Phospho-alpha-D-ribose 1-diphosphate → IMP + Diphosphate | cytosol | 2.4.2.8 | HMPREF8579_RS10430 | -
uracil phosphoribosyltransferase | 5-Phospho-alpha-D-ribose 1-diphosphate + uracil → Diphosphate + UMP | cytosol | 2.4.2.9 | (upp or EL140_RS02760 or HMPREF8579_RS04375 or HMPREF8579_RS03925) and HMPREF8579_RS04375 | -

Subsystem: Nucleotide salvage pathway